1496.2356.PATRIC.KEGGprot.bhi (csbl/cdifficile_diet_interactions): Limonene and pinene degradation
Organism: an organism or community that the file does not name
3 reactions and 4 genes.
The model file names no subsystems; reactions are grouped by the subsystem or pathway that their identifiers have in BiGG, VMH, KEGG or MetaCyc, so a group may be only a fragment of its pathway.
Identifiers like kphy:AOZ06_24390 are KEGG genes, often of other species, which seem to stand in for this genome's matching genes.

- (4S,7R)-4-Isopropenyl-7-methyl-2-oxo-oxepanone + H2O → (3S)-6-Hydroxy-3-isopropenyl-heptanoate + H+ in the cytosol. 4-isopropenyl-7-methyloxepan-2-one lactonohydrolase (EC 3.1.1.83), encoded by kphy:AOZ06_24390 or lmoi:VV02_16325.
- Perillyl alcohol + NAD ⇌ Perillaldehyde + NADH + H+ in the cytosol. Perillyl-alcohol:NAD+ oxidoreductase (EC 1.1.1.144), encoded by ag:AAC25032.
- Perillaldehyde + H2O + NAD ⇌ Perillic acid + NADH + 2 H+ in the cytosol. Aldehyde:NAD+ oxidoreductase (EC 1.2.1.3), encoded by cdc:CD196_2070.

Genes: cdc:CD196_2070, kphy:AOZ06_24390, lmoi:VV02_16325, ag:AAC25032